A KEGG organism pathway
Organism: Streptococcus pyogenes MGAS9429 (serotype M12) (Prokaryotes > Bacteria > Bacilli > Streptococcus)
The steps and any description are KEGG's general ones. This genome's genes are matched to them by orthology.

[Reactions]
  UDP-glucose <=> UDP-glucuronate. UDP-glucose + H2O + 2 NAD+ <=> UDP-glucuronate + 2 NADH + 2 H+ (R00286, EC 1.1.1.22). Catalysed by UDPglucose 6-dehydrogenase: MGAS9429_Spy0448, hasB (MGAS9429_Spy1863).
  D-Glucose 1-phosphate => UDP-glucose. UTP + D-Glucose 1-phosphate <=> Diphosphate + UDP-glucose (R00289, EC 2.7.7.9). Catalysed by UTP--glucose-1-phosphate uridylyltransferase: hasC2 (MGAS9429_Spy0194), hasC (MGAS9429_Spy1864).
  3-Dehydro-L-gulonate 6-phosphate => L-Xylulose 5-phosphate. 3-Dehydro-L-gulonate 6-phosphate + H+ <=> L-Xylulose 5-phosphate + CO2 (R07125, EC 4.1.1.85). Catalysed by 3-dehydro-L-gulonate-6-phosphate decarboxylase: MGAS9429_Spy0153.
  D-Ribulose 5-phosphate <=> D-Xylulose 5-phosphate (R01529, EC 5.1.3.1). Catalysed by ribulose-phosphate 3-epimerase: rpe (MGAS9429_Spy0226).
  L-Ribulose 5-phosphate <=> L-Xylulose 5-phosphate (R03244, EC 5.1.3.22). Catalysed by L-ribulose-5-phosphate 3-epimerase: MGAS9429_Spy0154.
  L-Ribulose 5-phosphate <=> D-Xylulose 5-phosphate (R05850, EC 5.1.3.4). Catalysed by L-ribulose-5-phosphate 4-epimerase: araD (MGAS9429_Spy0155).

[Compounds on the reference map, across all species]
Pyruvate; 2-Oxoglutarate; UDP-glucose; D-Glucose 1-phosphate; Glycerone phosphate; Glycerol; UDP-glucuronate; D-Xylose; D-Glucuronate; D-Ribulose 5-phosphate; 2-Dehydro-3-deoxy-D-gluconate; D-Arabinose; D-Xylulose 5-phosphate; L-Arabinose; Glycolaldehyde; D-Ribulose; D-Xylulose; L-Xylulose; D-Galacturonate; Xylitol; 2,5-Dioxopentanoate; Pectate; Ribitol; D-Lyxose; D-Xylonate; L-Ribulose; D-Mannonate; L-Arabitol; D-Tagaturonate; 3-Dehydro-L-gulonate; Pectin; CDP-ribitol; L-Gulonate; D-Altronate; D-Fructuronate; D-Ribitol 5-phosphate; L-Ribulose 5-phosphate; L-Lyxose; D-Arabitol; D-Xylonolactone; Digalacturonate; L-Glyceraldehyde; D-Xylono-1,4-lactone; beta-D-Glucuronoside; L-Xylulose 5-phosphate; 2-Dehydro-3-deoxy-D-xylonate; 5-Dehydro-4-deoxy-D-glucuronate; (4S)-4,6-Dihydroxy-2,5-dioxohexanoate; (4R,5S)-4,5,6-Trihydroxy-2,3-dioxohexanoate; D-Glucuronate 1-phosphate; L-Xylonate; L-Lyxonate; 4-(4-Deoxy-alpha-D-gluc-4-enuronosyl)-D-galacturonate; L-Xylulose 1-phosphate; 3-Dehydro-L-gulonate 6-phosphate; L-Galactonate; 2-Dehydro-3-deoxy-L-galactonate; D-Ribulose 1-phosphate; 4-Deoxy-L-threo-hex-4-enopyranuronate

The pathway described above: Pentose and glucuronate interconversions - Streptococcus pyogenes MGAS9429 (serotype M12)
KEGG pathway spk00040
Class: Metabolism > Carbohydrate metabolism

[Related pathways]
  Glycolysis / Gluconeogenesis; Citrate cycle (TCA cycle); Pentose phosphate pathway; Galactose metabolism; Ascorbate and aldarate metabolism; Amino sugar and nucleotide sugar metabolism; Glycerolipid metabolism; Inositol phosphate metabolism; Riboflavin metabolism
